One subsystem of 1400147.3 (emmamglass/ProbioticsAndWomensHealth), a genome-scale metabolic model of Enterobacter cloacae UCI 24: 40 reactions and 32 genes.
The model file names no subsystems; reactions are grouped by the subsystem or pathway that their identifiers have in BiGG, VMH, KEGG or MetaCyc, so a group may be only a fragment of its pathway.
Identifiers like ecln:ECNIH4_16565 are KEGG genes, often of other species, which seem to stand in for this genome's matching genes.

- R-3-hydroxypalmitoyl-acyl-carrierprotein- + NADP + 2 H+ <-> 3-oxohexadecanoyl-acp + NADPH in the cytosol. (3R)-3-Hydroxypalmitoyl-[acyl-carrier-protein]:NADP+ oxidoreductase (EC 1.1.1.100, 2.3.1.85, 2.3.1.86), encoded by ecln:ECNIH4_16565 or mfun:GXM21_03100 or kur:ASO14_2273 or jeo:JMA_08720 or hqi:H9L05_06265 or pib:BBD41_26560 or pbk:Back11_50220 or pej:FYC62_16420 or kba:A0U89_04040 or ecln:ECNIH4_14105 or bcew:DM40_5616 or mpk:VL20_3346 or pig:EGT29_25455 or nre:BES08_08770.
- Myristoyl-ACP + Malonyl-acyl-carrierprotein- <-> CO2 + 3-oxohexadecanoyl-acp + ACP in the cytosol. 3-oxoacyl-[acyl-carrier-protein] synthase (EC 2.3.1.179, 2.3.1.180, 2.3.1.41), encoded by ecln:ECNIH4_14095 or ecln:ECNIH4_06955 or ecln:ECNIH4_08275.
- Malonyl-CoA + ACP + H+ <-> Malonyl-acyl-carrierprotein- + CoA in the cytosol. FabD (EC 2.3.1.39, 2.3.1.85, 2.3.1.86), encoded by ecln:ECNIH4_14110 or ecln:ECNIH4_02105.
- Butyryl-ACP + Malonyl-acyl-carrierprotein- <-> CO2 + 3-Oxohexanoyl-[acp] + ACP in the cytosol. 3-oxo-hexanoyl-[acyl-carrier protein] synthase (EC 2.3.1.179, 2.3.1.180, 2.3.1.41), encoded by ecln:ECNIH4_14095 or ecln:ECNIH4_06955 or ecln:ECNIH4_08275.
- D-3-Hydroxyhexanoyl-[acp] + NADP <-> 3-Oxohexanoyl-[acp] + NADPH in the cytosol. 3-Hydroxyhexanoyl-[Acyl-Carrier Protein] Reductase (EC 1.1.1.100, 2.3.1.85, 2.3.1.86), encoded by ecln:ECNIH4_16565 or mfun:GXM21_03100 or kur:ASO14_2273 or jeo:JMA_08720 or hqi:H9L05_06265 or pib:BBD41_26560 or pbk:Back11_50220 or pej:FYC62_16420 or kba:A0U89_04040 or ecln:ECNIH4_14105 or bcew:DM40_5616 or mpk:VL20_3346 or pig:EGT29_25455 or nre:BES08_08770.
- Octanoyl-ACP + Malonyl-acyl-carrierprotein- <-> CO2 + 3-oxodecanoyl-acp + ACP in the cytosol. 3-oxo-decanoyl-[acyl-carrier protein] synthase (EC 2.3.1.179, 2.3.1.180, 2.3.1.41), encoded by ecln:ECNIH4_14095 or ecln:ECNIH4_06955 or ecln:ECNIH4_08275.
- (R)-3-Hydroxydecanoyl-[acyl-carrier protein] + NADP <-> 3-oxodecanoyl-acp + NADPH + H+ in the cytosol. (3R)-3-Hydroxydecanoyl-[acyl-carrier-protein]:NADP+ oxidoreductase (EC 1.1.1.100, 2.3.1.85, 2.3.1.86), encoded by ecln:ECNIH4_16565 or mfun:GXM21_03100 or kur:ASO14_2273 or jeo:JMA_08720 or hqi:H9L05_06265 or pib:BBD41_26560 or pbk:Back11_50220 or pej:FYC62_16420 or kba:A0U89_04040 or ecln:ECNIH4_14105 or bcew:DM40_5616 or mpk:VL20_3346 or pig:EGT29_25455 or nre:BES08_08770.
- Dodecanoyl-ACP + Malonyl-acyl-carrierprotein- <-> CO2 + 3-oxotetradecanoyl-acp + ACP in the cytosol. Beta-Ketoacyl-Acp Synthetase (EC 2.3.1.179, 2.3.1.180, 2.3.1.41), encoded by ecln:ECNIH4_14095 or ecln:ECNIH4_06955 or ecln:ECNIH4_08275.
- HMA + NADP <-> 3-oxotetradecanoyl-acp + NADPH in the cytosol. 3-Oxo-Meristoyl-[Acyl-Carrier Protein] Reductase (EC 1.1.1.100, 2.3.1.85, 2.3.1.86), encoded by ecln:ECNIH4_16565 or mfun:GXM21_03100 or kur:ASO14_2273 or jeo:JMA_08720 or hqi:H9L05_06265 or pib:BBD41_26560 or pbk:Back11_50220 or pej:FYC62_16420 or kba:A0U89_04040 or ecln:ECNIH4_14105 or bcew:DM40_5616 or mpk:VL20_3346 or pig:EGT29_25455 or nre:BES08_08770.
- Hexanoyl-ACP + H+ + Malonyl-acyl-carrierprotein- <-> CO2 + 3-oxooctanoyl-acp + ACP in the cytosol. 3-oxo-octanoyl-[acyl-carrier protein] synthase (EC 2.3.1.179, 2.3.1.180, 2.3.1.41), encoded by ecln:ECNIH4_14095 or ecln:ECNIH4_06955 or ecln:ECNIH4_08275.
- (R)-3-Hydroxyoctanoyl-[acyl-carrier protein] + NADP <-> 3-oxooctanoyl-acp + NADPH + H+ in the cytosol. (3R)-3-Hydroxyoctanoyl-[acyl-carrier-protein]:NADP+ oxidoreductase (EC 1.1.1.100, 2.3.1.85, 2.3.1.86), encoded by ecln:ECNIH4_16565 or mfun:GXM21_03100 or kur:ASO14_2273 or jeo:JMA_08720 or hqi:H9L05_06265 or pib:BBD41_26560 or pbk:Back11_50220 or pej:FYC62_16420 or kba:A0U89_04040 or ecln:ECNIH4_14105 or bcew:DM40_5616 or mpk:VL20_3346 or pig:EGT29_25455 or nre:BES08_08770.
- Acetyl-ACP + Malonyl-acyl-carrierprotein- <-> CO2 + Acetoacetyl-ACP + ACP in the cytosol. Acetoacetyl-[Acyl-Carrier Protein] Synthase (EC 2.3.1.179, 2.3.1.180, 2.3.1.41), encoded by ecln:ECNIH4_14095 or ecln:ECNIH4_06955 or ecln:ECNIH4_08275.
- (R)-3-Hydroxybutanoyl-[acyl-carrier protein] + NADP <-> Acetoacetyl-ACP + NADPH in the cytosol. (3R)-3-Hydroxybutanoyl-[acyl-carrier protein]:NADP+ oxidoreductase (EC 1.1.1.100, 2.3.1.85, 2.3.1.86), encoded by ecln:ECNIH4_16565 or mfun:GXM21_03100 or kur:ASO14_2273 or jeo:JMA_08720 or hqi:H9L05_06265 or pib:BBD41_26560 or pbk:Back11_50220 or pej:FYC62_16420 or kba:A0U89_04040 or ecln:ECNIH4_14105 or bcew:DM40_5616 or mpk:VL20_3346 or pig:EGT29_25455 or nre:BES08_08770.
- Decanoyl-ACP + Malonyl-acyl-carrierprotein- <-> CO2 + 3-oxododecanoyl-acp + ACP in the cytosol. 3-oxo-dodecanoyl-[acyl-carrier protein] synthase (EC 2.3.1.179, 2.3.1.180, 2.3.1.41), encoded by ecln:ECNIH4_14095 or ecln:ECNIH4_06955 or ecln:ECNIH4_08275.
- D-3-Hydroxydodecanoyl-[acp] + NADP <-> 3-oxododecanoyl-acp + NADPH in the cytosol. 3-Oxo-Dodecanoyl-[Acyl-Carrier Protein] Reductase (EC 1.1.1.100, 2.3.1.85, 2.3.1.86), encoded by ecln:ECNIH4_16565 or mfun:GXM21_03100 or kur:ASO14_2273 or jeo:JMA_08720 or hqi:H9L05_06265 or pib:BBD41_26560 or pbk:Back11_50220 or pej:FYC62_16420 or kba:A0U89_04040 or ecln:ECNIH4_14105 or bcew:DM40_5616 or mpk:VL20_3346 or pig:EGT29_25455 or nre:BES08_08770.
- hexadecanoyl-acp + H+ + Malonyl-acyl-carrierprotein- <-> 3-Oxostearoyl-[acp] + CO2 + ACP in the cytosol. 3-Oxoacyl-[Acyl-Carrier-Protein] Synthase Homolog (EC 2.3.1.-, 2.3.1.179, 2.3.1.41), encoded by ecln:ECNIH4_14095 or ecln:ECNIH4_06955 or ecln:ECNIH4_08275.
- Palmitate + ATP + CoA -> PPi + AMP + H+ + Palmitoyl-CoA in the cytosol. Acyl-Coenzyme A Ligase (EC 6.2.1.3), encoded by eno:ECENHK_13405 or atm:ANT_28660 or bgm:CAL15_20670 or eno:ECENHK_14365.
- (R)-3-Hydroxyoctanoyl-[acyl-carrier protein] <-> (2E)-Octenoyl-[acp] + H2O in the cytosol. Fatty-Acid Synthase (EC 2.3.1.85, 2.3.1.86, 4.2.1.58), encoded by ecg:E2348C_0940 or enc:ECL_00983.
- NADPH + H+ + (2E)-Octenoyl-[acp] <-> NADP + Octanoyl-ACP in the cytosol. Enoyl-[Acyl-Carrier-Protein] Reductase (Nadph) (N-C8:0) (EC 1.3.1.10, 1.3.1.39, 2.3.1.85), encoded by ecle:ECNIH2_12385.
- NAD + Octanoyl-ACP <-> NADH + H+ + (2E)-Octenoyl-[acp] in the cytosol. Trans Oct-2-Enoyl-[Acp] Reductase (EC 1.3.1.9, 2.3.1.86), encoded by ecle:ECNIH2_12385 or stk:STP_0206.
- D-3-Hydroxyhexanoyl-[acp] <-> (2E)-Hexenoyl-[acp] + H2O in the cytosol. Fatty-Acid Synthase (EC 2.3.1.85, 2.3.1.86, 4.2.1.58), encoded by ecg:E2348C_0940 or enc:ECL_00983.
- NADPH + H+ + (2E)-Hexenoyl-[acp] <-> NADP + Hexanoyl-ACP in the cytosol. Enoyl-[Acyl-Carrier-Protein] Reductase (Nadph) (N-C6:0) (EC 1.3.1.10, 1.3.1.39, 2.3.1.85), encoded by ecle:ECNIH2_12385.
- NAD + Hexanoyl-ACP <-> NADH + H+ + (2E)-Hexenoyl-[acp] in the cytosol. Trans Hex-2-Enoyl-[Acp]-Reductase (EC 1.3.1.9, 2.3.1.86), encoded by ecle:ECNIH2_12385 or stk:STP_0206.
- (R)-3-Hydroxydecanoyl-[acyl-carrier protein] <-> H2O + H+ + (2E)-Decenoyl-[acp] in the cytosol. Fatty-Acid Synthase (EC 2.3.1.85, 2.3.1.86, 4.2.1.58), encoded by ecg:E2348C_0940 or enc:ECL_00983.
- (2E)-Decenoyl-[acp] <-> cis-3-Decenoyl-[acyl-carrier protein] in the cytosol. decenoyl-[acyl-carrier-protein] delta2-trans-delta3-cis-isomerase (EC 5.3.3.14), encoded by ecg:E2348C_0940.
- NAD + Decanoyl-ACP <-> NADH + 2 H+ + (2E)-Decenoyl-[acp] in the cytosol. 2enoyl-acp reductase (c10:0) (EC 1.3.1.9, 2.3.1.86), encoded by ecle:ECNIH2_12385 or stk:STP_0206.
- NADPH + 2 H+ + (2E)-Decenoyl-[acp] <-> NADP + Decanoyl-ACP in the cytosol. Enoyl-[Acyl-Carrier-Protein] Reductase (Nadph) (N-C10:0) (EC 1.3.1.10, 2.3.1.85), encoded by ecle:ECNIH2_12385.
- (R)-3-Hydroxybutanoyl-[acyl-carrier protein] <-> But-2-enoyl-[acyl-carrier protein] + H2O in the cytosol. Crotonoyl-[Acyl-Carrier-Protein] Hydratase (EC 4.2.1.58), encoded by ecg:E2348C_0940 or enc:ECL_00983.
- NAD + Butyryl-ACP <-> NADH + 2 H+ + But-2-enoyl-[acyl-carrier protein] in the cytosol. 2enoyl-acp reductase (c4:0) (EC 1.3.1.9, 2.3.1.86), encoded by ecle:ECNIH2_12385 or stk:STP_0206.
- NADPH + 2 H+ + But-2-enoyl-[acyl-carrier protein] <-> NADP + Butyryl-ACP in the cytosol. Enoyl-[Acyl-Carrier-Protein] Reductase (Nadph) (N-C4:0) (EC 1.3.1.10), encoded by ecle:ECNIH2_12385.
- D-3-Hydroxydodecanoyl-[acp] <-> (2E)-Dodecenoyl-[acp] + H2O in the cytosol. Fatty-Acid Synthase (EC 2.3.1.85, 2.3.1.86, 4.2.1.58), encoded by ecg:E2348C_0940 or enc:ECL_00983.
- NAD + Dodecanoyl-ACP <-> NADH + 2 H+ + (2E)-Dodecenoyl-[acp] in the cytosol. Trans Dodec-2-Enoyl-[Acp] Reductase (EC 1.3.1.9, 2.3.1.86), encoded by ecle:ECNIH2_12385 or stk:STP_0206.
- NADPH + 2 H+ + (2E)-Dodecenoyl-[acp] <-> NADP + Dodecanoyl-ACP in the cytosol. Enoyl-[Acyl-Carrier-Protein] Reductase (Nadph) (N-C12:0) (EC 1.3.1.10, 1.3.1.39, 2.3.1.85), encoded by ecle:ECNIH2_12385.
- HMA <-> (2E)-Tetradecenoyl-[acp] + H2O in the cytosol. Fatty-Acid Synthase (EC 2.3.1.85, 2.3.1.86, 4.2.1.59), encoded by ecg:E2348C_0940 or enc:ECL_00983.
- NAD + Myristoyl-ACP <-> NADH + 2 H+ + (2E)-Tetradecenoyl-[acp] in the cytosol. C-acyltransferase(decarboxylating, oxoacyl- and enoyl-reducing) (EC 1.3.1.9, 2.3.1.86), encoded by ecle:ECNIH2_12385 or stk:STP_0206.
- NADP + Myristoyl-ACP <-> NADPH + 2 H+ + (2E)-Tetradecenoyl-[acp] in the cytosol. C-acyltransferase(decarboxylating, oxoacyl- and enoyl-reducing and (EC 1.3.1.10, 2.3.1.85), encoded by ecle:ECNIH2_12385.
- 2 H+ + R-3-hydroxypalmitoyl-acyl-carrierprotein- <-> (2E)-Hexadecenoyl-[acp] + H2O in the cytosol. Fatty-Acid Synthase (EC 2.3.1.85, 2.3.1.86, 4.2.1.61), encoded by ecg:E2348C_0940 or enc:ECL_00983.
- NADPH + H+ + (2E)-Hexadecenoyl-[acp] <-> NADP + hexadecanoyl-acp in the cytosol. Hexadecanoyl-[Acyl-Carrier Protein:Malonyl-Coa (EC 1.3.1.10, 2.3.1.85), encoded by ecle:ECNIH2_12385.
- NAD + hexadecanoyl-acp <-> NADH + H+ + (2E)-Hexadecenoyl-[acp] in the cytosol. 2enoyl-acp reductase (c16:0) (EC 1.3.1.9, 2.3.1.86), encoded by ecle:ECNIH2_12385 or stk:STP_0206.
- ATP + Acetyl-CoA + H2CO3 -> ADP + Phosphate + H+ + Malonyl-CoA in the cytosol. ACCOACr (EC 6.4.1.2), encoded by enc:ECL_04641 or ecln:ECNIH4_02620 or ecle:ECNIH2_16180 or pay:PAU_01453 or enc:ECL_00988.

Genes: ecln:ECNIH4_16565, mfun:GXM21_03100, kur:ASO14_2273, jeo:JMA_08720, hqi:H9L05_06265, pib:BBD41_26560, pbk:Back11_50220, pej:FYC62_16420, kba:A0U89_04040, ecln:ECNIH4_14105, bcew:DM40_5616, mpk:VL20_3346, pig:EGT29_25455, nre:BES08_08770, ecln:ECNIH4_14110, ecln:ECNIH4_02105, eno:ECENHK_13405, atm:ANT_28660, bgm:CAL15_20670, eno:ECENHK_14365, ecg:E2348C_0940, enc:ECL_00983, ecln:ECNIH4_14095, ecln:ECNIH4_06955, ecln:ECNIH4_08275, enc:ECL_04641, ecln:ECNIH4_02620, ecle:ECNIH2_16180, pay:PAU_01453, enc:ECL_00988, ecle:ECNIH2_12385, stk:STP_0206

Subsystem: Fatty acid biosynthesis